Galactose metabolism in Porphyromonas gingivalis
Subsystem of 837.83 (emmamglass/reconstructor), a genome-scale metabolic model of Porphyromonas gingivalis. It holds 12 reactions and 10 genes.
The model file names no subsystems; reactions are grouped by the subsystem or pathway that their identifiers have in BiGG, VMH, KEGG or MetaCyc, so a group may be only a fragment of its pathway.
Gene identifiers with a prefix, such as pgi:PG_0347, appear to be sequence matches in KEGG and can belong to other species.

- UDP-glucose <-> UDP-galactose in the cytosol. 4-epimerase (EC 5.1.3.2), encoded by pgi:PG_0347 or dtr:RSDT_0942 or pgi:PG_1954 or tcb:TCARB_0883.
- H2O -> beta D-Galactose in the cytosol. Galactan Galactohydrolase (EC 3.2.1.145, 3.2.1.23), encoded by alus:STSP2_02529 or bsca:BBSC_0689 or pgi:PG_0665 or pgn:PGN_1045.
- beta-Lactose + H2O <-> beta D-Galactose + ALPHA-D-GLUCOSE in the cytosol. Lactose galactohydrolase (EC 3.2.1.108), encoded by alus:STSP2_02529 or pgi:PG_0665 or pgn:PGN_1045.
- Melibiose + H2O <-> alpha-D-Galactose + ALPHA-D-GLUCOSE in the cytosol. Melibiose Galactohydrolase (EC 3.2.1.22), encoded by pgi:PG_0085.
- Melitose + H2O <-> Sucrose + alpha-D-Galactose in the cytosol. R06070 (EC 3.2.1.-, 3.2.1.22), encoded by pgi:PG_0085.
- Stachyose + H2O <-> Melitose + alpha-D-Galactose in the cytosol. R03634 (EC 3.2.1.22), encoded by pgi:PG_0085.
- Manninotriose + H2O <-> Galactose + Melibiose in the cytosol. Manninotriose Galactohydrolase (EC 3.2.1.22), encoded by pgi:PG_0085.
- Galactosylglycerol + H2O <-> Glycerol + Galactose in the cytosol. Galactosylglycerol Galactohydrolase (EC 3.2.1.22), encoded by pgi:PG_0085.
- Melibiitol + H2O <-> Sorbitol + Galactose in the cytosol. Melibiitol Galactohydrolase (EC 3.2.1.22), encoded by pgi:PG_0085.
- Epimelibiose + H2O <-> D-Mannose + Galactose in the cytosol. Epimelibiose Galactohydrolase (EC 3.2.1.22), encoded by pgi:PG_0085.
- Galactinol + H2O <-> L-Inositol + Galactose in the cytosol. 3-O-Alpha-D-Galactosyl-1D-Myo-Inositol Galactohydrolase (EC 3.2.1.22), encoded by pgi:PG_0085.
- ATP + Galactose <-> D-Galactose 1-phosphate + ADP + H+ in the cytosol. ATP:D-galactose 1-phosphotransferase (EC 2.7.1.6), encoded by pgi:PG_1633.